Biotin metabolism in Prevotella veroralis
Subsystem of 28137.14 (emmamglass/PATHGENN), a genome-scale metabolic model of Prevotella veroralis. It holds 3 reactions and 2 genes.
The model file names no subsystems; reactions are grouped by the subsystem or pathway that their identifiers have in BiGG, VMH, KEGG or MetaCyc, so a group may be only a fragment of its pathway.
The model names genes by KEGG entries, such as pje:CRM71_04460. These are probably homologs, not this organism's own genes.

- Pimeloyl-CoA + L-Alanine + H+ <=> 8-Amino-7-oxononanoate + CoA + CO2 in the cytosol. 6-Carboxyhexanoyl-Coa:L-Alanine C-Carboxyhexanoyltransferase (Decarboxylating) (EC 2.3.1.47), encoded by pje:CRM71_04460.
- BIOT + ATP => Biotinyl-5-AMP + PPi in the cytosol. Biotin:CoA ligase (AMP-forming) (EC 6.2.1.11, 6.3.4.10, 6.3.4.11), encoded by pfus:ADJ77_04125.
- Apo-[carboxylase] + Biotinyl-5-AMP <=> Holo-[carboxylase] + AMP + 2 H+ in the cytosol. Biotinyl-5'-AMP:apo-[carboxylase] ligase (AMP-forming) (EC 6.3.4.10, 6.3.4.11, 6.3.4.15), encoded by pfus:ADJ77_04125.

Genes: pje:CRM71_04460, pfus:ADJ77_04125